Sulfur relay system - Pseudomonas fluorescens UK4
KEGG pathway pfn04122
Organism: Pseudomonas fluorescens UK4 (Prokaryotes > Bacteria > other Gammaproteobacteria > Pseudomonas)
Genes are placed on KEGG's reference pathway by orthology. The organism may not use every step.
Class: Genetic Information Processing > Folding, sorting and degradation

## Interactions and regulation (reference wiring, genes placed by orthology)
Key: -> activation, -| inhibition, => induced expression, =| repressed expression, --- binding, -+- dissociation, ..> indirect effect, -/- lost interaction, ... state change.
HZ99_23535 [iscS]/HZ99_27835 [iscS] -> HZ99_16025 [TST]/HZ99_20595 [TST]
HZ99_23535 [iscS]/HZ99_27835 [iscS] -> HZ99_08200 [tusA]/HZ99_25010 [tusA]
HZ99_08200 [tusA]/HZ99_25010 [tusA] -> HZ99_05605 [tusD]
HZ99_05605 [tusD] -> HZ99_05610 [tusC]; HZ99_05620 [tusE]
HZ99_05620 [tusE] -> mnmA (binding/association)
HZ99_11890 [moaD] --- HZ99_22820 [moeB]/HZ99_08615 [moeZR]
HZ99_11890 [moaD] -> HZ99_11885 [MOCS2B]
HZ99_23535 [iscS]/HZ99_27835 [iscS] -> HZ99_22820 [moeB]/HZ99_08615 [moeZR]
HZ99_05615 [tusB] -> HZ99_05610 [tusC]
HZ99_23535 [iscS]/HZ99_27835 [iscS] -> HZ99_19820 [thiI]

## Genes
HZ99_23535: cysteine desulfurase [K04487; EC 2.8.1.7]
HZ99_27835: class V aminotransferase [K04487; EC 2.8.1.7]
HZ99_16025: 3-mercaptopyruvate sulfurtransferase [K01011; EC 2.8.1.1, 2.8.1.2]
HZ99_20595: thiosulfate sulfurtransferase [K01011; EC 2.8.1.1, 2.8.1.2]
HZ99_08200: sulfurtransferase [K04085; EC 2.8.1.-]
HZ99_25010: response regulator SirA [K04085; EC 2.8.1.-]
HZ99_05615: sulfur relay protein DsrH [K07237]
HZ99_05610: sulfur relay protein TusC [K07236]
HZ99_05605: sulfurtransferase [K07235; EC 2.8.1.-]
[EC:2.8.1.-]
HZ99_05620: sulfurtransferase TusE [K11179; EC 2.8.1.-]
mnmA (HZ99_05740): tRNA 2-thiouridylase [K00566; EC 2.8.1.13]
HZ99_11885: molybdenum cofactor biosynthesis protein MoaE [K03635; EC 2.8.1.12]
HZ99_04450: molybdenum cofactor biosynthesis protein
HZ99_09090: radical SAM protein [K03639; EC 4.1.99.22]
HZ99_11890: molybdenum cofactor biosynthesis protein MoaD [K03636]
HZ99_22820: molybdopterin-synthase adenylyltransferase [K21029; EC 2.7.7.80]
HZ99_08615: sulfurylase [K21147; EC 2.7.7.80, 2.7.7.-, 2.8.1.11, 2.8.1.-]
moaC (HZ99_11895): molybdenum cofactor biosynthesis protein MoaC [K03637; EC 4.6.1.17]
HZ99_01995: molybdopterin biosynthesis protein
HZ99_27590: molybdopterin biosynthesis protein
HZ99_19820: tRNA s(4)U8 sulfurtransferase [K03151; EC 2.8.1.4]
HZ99_15970: thiamine biosynthesis protein ThiS [K03154]
